Lactobacillus acidophilus CFH (Tjmoutinho/Lactobacillus): Exchange and demand reactions
Organism: Lactobacillus acidophilus CFH
96 reactions.

Boundary reactions, extracellular, both ways: H+; L-methionine R-oxide; Pb; Glycine; L-alanylglycine; ala-L-Thr-L; ala-L-glu-L; Salicin; Cd2+; GLUM; D-Fructose; H2O; Cu2+; D-Mannitol; Cys-Gly; NH3; Maltose; Glycerol; Gly-Met; Phosphate; L-Methionine; Zn2+; ala-L-asp-L; Sucrose; Dulcose; Gly-Phe; D-Serine; L-Glutamate; GABA; L-Serine; D-Methionine; N-Acetyl-D-glucosamine; Gly-Cys; Ursin; XAN; Gly-Gln; Amylotriose; Sorbitol; D-Alanine; Mg; D-Mannose; Thyminose; Gly-Tyr; fe3; Na+; Co2+; L-Methionine S-oxide; Hg2+; Ala-Leu; gly-asp-L; D-Glucose; TRHL; D-Ribose; HYXN; gly-pro-L; Maltohexaose; Gly-Leu; O2; gly-glu-L; Ala-Gln; Uracil; met-L-ala-L; gly-asn-L; K+; Ala-His; Thiamin; CELB; CO2; L-Arginine; Deoxyadenosine; L-Tryptophan; Mn2+; CoA; NADP; Ca2+; Folate; TTP; Deoxyguanosine; Sulfate; ocdca; Aminoethanol; S-Adenosyl-L-methionine; Cl-; Spermidine; GTP; Menaquinone 7; Heme; Cobinamide; L-Valine; L-Lysine; meso-2,6-Diaminopimelate; L-Isoleucine; Riboflavin; Putrescine; AMP.
Boundary reactions, cytosol, both ways: Biomass.